Pathway: Ascorbate and aldarate metabolism - Brucella abortus bv. 2 86/8/59
KEGG pathway babo00053
Organism: Brucella abortus bv. 2 86/8/59 (Prokaryotes > Bacteria > Alphaproteobacteria > Brucella)
Genes are placed on KEGG's reference pathway by orthology. The organism may not use every step.
Class: Metabolism > Carbohydrate metabolism

Reactions
- UDP-glucose => UDP-glucuronate. UDP-glucose + H2O + 2 NAD+ <=> UDP-glucuronate + 2 NADH + 2 H+ (R00286, EC 1.1.1.22). Catalysed by UDPglucose 6-dehydrogenase: DK55_2660.
- D-Glucuronolactone <=> D-Glucarate. D-Glucuronolactone + NAD+ + 2 H2O <=> D-Glucarate + NADH + H+ (R02957, EC 1.2.1.3). Catalysed by aldehyde dehydrogenase (NAD+): DK55_216, aldA (DK55_2543), DK55_2920.
- 2,5-Dioxopentanoate <=> 2-Oxoglutarate. 2,5-Dioxopentanoate + NADP+ + H2O <=> 2-Oxoglutarate + NADPH + H+ (R00264, EC 1.2.1.3). Catalysed by aldehyde dehydrogenase (NAD+): DK55_216, aldA, DK55_2920.
